Path2Models BMID000000142555: genome-scale metabolic model of Helicobacter pylori PeCan18
Generated automatically from KEGG and MetaCyc with the SuBliMinaL Toolbox for the Path2Models project (PMID 24180668). The file also holds 693 placeholder transport steps without genes, one for each metabolite, which are not listed.

The model has 599 reactions, 1328 metabolites and 327 genes. Metabolites by compartment: intracellular 648, extracellular 647, biomass 33.
The model assigns no subsystems; reactions are grouped by the KEGG pathway of their KEGG reaction, so a group may be only a fragment of its pathway. Arrows are two-way because the pipeline did not curate directions.

Subsystems (reactions, genes):
- Purine metabolism: 58, 36
- Fatty acid biosynthesis: 42, 10
- Pyrimidine metabolism: 38, 34
- Arginine and proline metabolism: 29, 15
- Glycolysis / Gluconeogenesis: 27, 21
- Phenylalanine, tyrosine and tryptophan biosynthesis: 27, 17
- Amino sugar and nucleotide sugar metabolism: 26, 21
- Aminoacyl-tRNA biosynthesis: 23, 26
- Alanine, aspartate and glutamate metabolism: 22, 14
- Cysteine and methionine metabolism: 21, 15
- Lipopolysaccharide biosynthesis: 20, 17
- Glycerophospholipid metabolism: 19, 12
- Pentose phosphate pathway: 18, 14
- Citrate cycle (TCA cycle): 18, 15
- Methane metabolism: 17, 16
- Pyruvate metabolism: 17, 22
- Folate biosynthesis: 17, 12
- Terpenoid backbone biosynthesis: 16, 11
- Pantothenate and CoA biosynthesis: 16, 10
- Biotin metabolism: 16, 10
- Glycine, serine and threonine metabolism: 15, 13
- Carbon fixation pathways in prokaryotes: 15, 24
- Glyoxylate and dicarboxylate metabolism: 15, 11
- Carbon fixation in photosynthetic organisms: 13, 11
- Lysine biosynthesis: 13, 11
- Peptidoglycan biosynthesis: 13, 9
- Fructose and mannose metabolism: 12, 8
- Reactions with no subsystem: 12, 21
- Nicotinate and nicotinamide metabolism: 12, 7
- Porphyrin and chlorophyll metabolism: 12, 13
- Valine, leucine and isoleucine biosynthesis: 11, 2
- Glutathione metabolism: 10, 5
- Nitrogen metabolism: 10, 8
- Thiamine metabolism: 10, 7
- Valine, leucine and isoleucine degradation: 9, 12
- Ubiquinone and other terpenoid-quinone biosynthesis: 9, 5
- One carbon pool by folate: 9, 5
- Riboflavin metabolism: 9, 6
- Propanoate metabolism: 6, 12
- Cyanoamino acid metabolism: 6, 4
- D-Glutamine and D-glutamate metabolism: 6, 6
- Phenylalanine metabolism: 6, 3
- Starch and sucrose metabolism: 5, 4
- Galactose metabolism: 5, 4
- Butanoate metabolism: 5, 10
- Biosynthesis of unsaturated fatty acids: 5, 4
- Taurine and hypotaurine metabolism: 5, 6
- Selenocompound metabolism: 5, 5
- Glycerolipid metabolism: 4, 4
- Ether lipid metabolism: 4, 1
- Tryptophan metabolism: 3, 4
- Glucosinolate biosynthesis: 3, 1
- beta-Alanine metabolism: 3, 3
- Tyrosine metabolism: 3, 1
- Vitamin B6 metabolism: 3, 3
- Pentose and glucuronate interconversions: 2, 2
- Fatty acid degradation: 2, 1
- Synthesis and degradation of ketone bodies: 2, 3
- Benzoate degradation: 2, 2
- Sulfur metabolism: 2, 2
- Tropane, piperidine and pyridine alkaloid biosynthesis: 2, 1
- Styrene degradation: 2, 1
- Novobiocin biosynthesis: 2, 2
- Isoquinoline alkaloid biosynthesis: 2, 1
- D-Alanine metabolism: 2, 2
- Streptomycin biosynthesis: 2, 2
- Arachidonic acid metabolism: 2, 2
- alpha-Linolenic acid metabolism: 2, 1
- Inositol phosphate metabolism: 1, 1
- Fatty acid elongation: 1, 1
- Lysine degradation: 1, 1
- Atrazine degradation: 1, 2
- Dioxin degradation: 1, 1
- Benzoxazinoid biosynthesis: 1, 1
- Butirosin and neomycin biosynthesis: 1, 1
- Tetracycline biosynthesis: 1, 4
- Aflatoxin biosynthesis: 1, 4
- Linoleic acid metabolism: 1, 1
- Zeatin biosynthesis: 1, 1
- Xylene degradation: 1, 1
- Biosynthesis of ansamycins: 1, 1
- Phosphonate and phosphinate metabolism: 1, 1
- Aminobenzoate degradation: 1, 1
- Nitrotoluene degradation: 1, 4

Biomass reaction BIOMASS_REACTION: glycine + L-tyrosine zwitterion + L-aspartate(1-) + L-lysinium(1+) + L-threonine zwitterion + L-isoleucine zwitterion + L-leucine zwitterion + L-valine zwitterion + L-argininium(1+) + L-asparagine zwitterion + glutamate(1-) + L-glutamine zwitterion + L-proline + L-histidine zwitterion + L-alanine zwitterion + L-serine + L-cysteine zwitterion + L-methionine zwitterion + L-phenylalanine + L-tryptophan zwitterion + AMP + GMP(3-) + CMP + UMP(2-) + dAMP + dGMP(2-) + dCMP(2-) + dTMP + glycogen + ATP => ADP + phosphate + biomass